Model Exported from COBRA Toolbox (emilpaulitz/PCM): MetaCyc:phylloquinol biosynthesis
Organism: an organism or community that the file does not name
5 reactions and 3 genes.

reaction | equation | compartment | EC | gene rule | PMID
phytyl-diphosphate:2-carboxy-1,4-naphthoquinone phytyltransferase | [PR010401] Phytyl_diphosphate + 2-Carboxy-1,4-naphthoquinone + 0.865382 prot_Q0WUA3 -> Diphosphate, Pyrophosphate + 2-Phytyl-1,4-naphthoquinone + CO2, carbon dioxide | chloroplast | 2.5.1.130 | At1g60600 | -
NADPH:demethylphylloquinone oxidoreductase | NADPH + H+, proton + 2-Phytyl-1,4-naphthoquinone + 1.78686 prot_Q8GXR9 -> NADP+ + Demethylphylloquinol | chloroplast | 1.6.5.12 | At5g08740 | -
S-adenosyl-L-methionine:2-phytyl-1,4-naphthoquinol C-methyltransferase | Demethylphylloquinol + S-Adenosylmethionine + 18.3403 prot_Q3ED65 -> H+, proton + Phylloquinol + Adenosylhomocysteine | chloroplast | 2.1.1.329 | At1g23360 | -
S-adenosyl-L-methionine:2-phytyl-1,4-naphthoquinol C-methyltransferase (reversible) | H+, proton + Phylloquinol + Adenosylhomocysteine + 18.3403 prot_Q3ED65 -> Demethylphylloquinol + S-Adenosylmethionine | chloroplast | 2.1.1.329 | At1g23360 | -
NADPH:demethylphylloquinone oxidoreductase (reversible) | NADP+ + Demethylphylloquinol + 3.08091 prot_Q8GXR9 -> NADPH + H+, proton + 2-Phytyl-1,4-naphthoquinone | chloroplast | 1.6.5.12 | At5g08740 | -

Genes: At1g23360, At5g08740, At1g60600